One subsystem of Model Exported from COBRA Toolbox (hongzhonglu/yeast_GEM_multi_omics_analysis), a genome-scale metabolic model of Saccharomyces cerevisiae S288C: 49 reactions.

- myo-inositol 1,3,4,5,6-pentakisphosphate (s_1156) ⇌ myo-inositol 1,3,4,5,6-pentakisphosphate (s_1157) in the cytoplasm. 1D-myo-inositol 1,3,4,5,6-pentakisphosphate diffusion, no gene assigned.
- 2-oxoglutarate (s_0180) ⇌ 2-oxoglutarate (s_0183) in the cytoplasm. 2-oxoglutarate transport, no gene assigned.
- acetate (s_0362) ⇌ acetate (s_0366) in the cytoplasm. acetate transport, no gene assigned.
- acetyl-CoA (s_0373) ⇌ acetyl-CoA (s_0377) in the cytoplasm. acetyl-CoA transport, no gene assigned.
- ADP (s_0394) ⇌ ADP (s_0398) in the cytoplasm. ADP transport, no gene assigned.
- AMP (s_0425) ⇌ AMP (s_0423) in the cytoplasm. AMP transport, no gene assigned.
- ATP (s_0434) ⇌ ATP (s_0438) in the cytoplasm. ATP diffusion, no gene assigned.
- bicarbonate (s_0445) ⇌ bicarbonate (s_0448) in the cytoplasm. bicarbonate transport, no gene assigned.
- CDP (s_0467) ⇌ CDP (s_0468) in the cytoplasm. CDP transport, no gene assigned.
- CO2 (s_0461) ⇌ CO2 (s_0456) in the cytoplasm. CO2 transport, no gene assigned.
- CoA (s_0529) ⇌ CoA (s_0533) in the cytoplasm. coenzyme A transport, no gene assigned.
- dADP (s_0582) ⇌ dADP (s_0583) in the cytoplasm. dADP transport, no gene assigned.
- dCDP (s_0587) ⇌ dCDP (s_0588) in the cytoplasm. dCDP transport, no gene assigned.
- deamido-NAD(+) (s_0591) ⇌ deamido-NAD(+) (s_0593) in the cytoplasm. deamino-NAD+ diffusion, no gene assigned.
- dGDP (s_0613) ⇌ dGDP (s_0614) in the cytoplasm. dGDP transport, no gene assigned.
- dUDP (s_0652) ⇌ dUDP (s_0653) in the cytoplasm. dUDP diffusion, no gene assigned.
- dUMP (s_0654) ⇌ dUMP (s_0655) in the cytoplasm. dUMP transport, no gene assigned.
- GDP (s_0739) ⇌ GDP (s_0742) in the cytoplasm. GDP transport, no gene assigned.
- H+ (s_0794) ⇌ H+ (s_0800) in the cytoplasm. H+ diffusion, no gene assigned.
- hydrogen peroxide (s_0837) ⇌ hydrogen peroxide (s_0839) in the cytoplasm. hydrogen peroxide transport, no gene assigned.
- myo-inositol hexakisphosphate (s_1158) ⇌ myo-inositol hexakisphosphate (s_1159) in the cytoplasm. inositol hexakisphosphate transport, no gene assigned.
- L-glutamate (s_0991) ⇌ L-glutamate (s_0994) in the cytoplasm. L-glutamate transport, no gene assigned.
- L-glutamine (s_0999) ⇌ L-glutamine (s_1001) in the cytoplasm. L-glutamine transport, no gene assigned.
- nicotinamide (s_1216) ⇌ nicotinamide (s_1217) in the cytoplasm. nicotinamide diffusion, no gene assigned.
- NMN (s_1224) ⇌ NMN (s_1227) in the cytoplasm. NMN transport, no gene assigned.
- UMP (s_1545) ⇌ UMP (s_1548) in the cytoplasm. UMP transport, no gene assigned.
- H2O (s_0803) ⇌ H2O (s_0808) in the cytoplasm. water diffusion, no gene assigned.
- 1-phosphatidyl-1D-myo-inositol 4,5-bisphosphate (1-16:0, 2-16:1) (s_3400) ⇌ 1-phosphatidyl-1D-myo-inositol 4,5-bisphosphate (1-16:0, 2-16:1) (s_3496) in the cytoplasm. 1-phosphatidyl-1D-myo-inositol 4,5-bisphosphate (1-16:0, 2-16:1) transport, nucleus-cytoplasm, no gene assigned.
- 1-phosphatidyl-1D-myo-inositol 4,5-bisphosphate (1-16:1, 2-16:1) (s_3401) ⇌ 1-phosphatidyl-1D-myo-inositol 4,5-bisphosphate (1-16:1, 2-16:1) (s_3499) in the cytoplasm. 1-phosphatidyl-1D-myo-inositol 4,5-bisphosphate (1-16:1, 2-16:1) transport, nucleus-cytoplasm, no gene assigned.
- 1-phosphatidyl-1D-myo-inositol 4,5-bisphosphate (1-18:0, 2-16:1) (s_3402) ⇌ 1-phosphatidyl-1D-myo-inositol 4,5-bisphosphate (1-18:0, 2-16:1) (s_3501) in the cytoplasm. 1-phosphatidyl-1D-myo-inositol 4,5-bisphosphate (1-18:0, 2-16:1) transport, nucleus-cytoplasm, no gene assigned.
- 1-phosphatidyl-1D-myo-inositol 4,5-bisphosphate (1-18:1, 2-16:1) (s_3403) ⇌ 1-phosphatidyl-1D-myo-inositol 4,5-bisphosphate (1-18:1, 2-16:1) (s_3503) in the cytoplasm. 1-phosphatidyl-1D-myo-inositol 4,5-bisphosphate (1-18:1, 2-16:1) transport, nucleus-cytoplasm, no gene assigned.
- 1-phosphatidyl-1D-myo-inositol 4,5-bisphosphate (1-16:0, 2-18:1) (s_3404) ⇌ 1-phosphatidyl-1D-myo-inositol 4,5-bisphosphate (1-16:0, 2-18:1) (s_3505) in the cytoplasm. 1-phosphatidyl-1D-myo-inositol 4,5-bisphosphate (1-16:0, 2-18:1) transport, nucleus-cytoplasm, no gene assigned.
- 1-phosphatidyl-1D-myo-inositol 4,5-bisphosphate (1-16:1, 2-18:1) (s_3405) ⇌ 1-phosphatidyl-1D-myo-inositol 4,5-bisphosphate (1-16:1, 2-18:1) (s_3507) in the cytoplasm. 1-phosphatidyl-1D-myo-inositol 4,5-bisphosphate (1-16:1, 2-18:1) transport, nucleus-cytoplasm, no gene assigned.
- 1-phosphatidyl-1D-myo-inositol 4,5-bisphosphate (1-18:0, 2-18:1) (s_3406) ⇌ 1-phosphatidyl-1D-myo-inositol 4,5-bisphosphate (1-18:0, 2-18:1) (s_3509) in the cytoplasm. 1-phosphatidyl-1D-myo-inositol 4,5-bisphosphate (1-18:0, 2-18:1) transport, nucleus-cytoplasm, no gene assigned.
- 1-phosphatidyl-1D-myo-inositol 4,5-bisphosphate (1-18:1, 2-18:1) (s_3407) ⇌ 1-phosphatidyl-1D-myo-inositol 4,5-bisphosphate (1-18:1, 2-18:1) (s_3511) in the cytoplasm. 1-phosphatidyl-1D-myo-inositol 4,5-bisphosphate (1-18:1, 2-18:1) transport, nucleus-cytoplasm, no gene assigned.
- diglyceride (1-16:0, 2-16:1) (s_3513) ⇌ diglyceride (1-16:0, 2-16:1) (s_3497) in the cytoplasm. diglyceride (1-16:0, 2-16:1) transport, nucleus-cytoplasm, no gene assigned.
- diglyceride (1-16:1, 2-16:1) (s_3514) ⇌ diglyceride (1-16:1, 2-16:1) (s_3500) in the cytoplasm. diglyceride (1-16:1, 2-16:1) transport, nucleus-cytoplasm, no gene assigned.
- diglyceride (1-18:0, 2-16:1) (s_3515) ⇌ diglyceride (1-18:0, 2-16:1) (s_3502) in the cytoplasm. diglyceride (1-18:0, 2-16:1) transport, nucleus-cytoplasm, no gene assigned.
- diglyceride (1-18:1, 2-16:1) (s_3516) ⇌ diglyceride (1-18:1, 2-16:1) (s_3504) in the cytoplasm. diglyceride (1-18:1, 2-16:1) transport, nucleus-cytoplasm, no gene assigned.
- diglyceride (1-16:0, 2-18:1) (s_3517) ⇌ diglyceride (1-16:0, 2-18:1) (s_3506) in the cytoplasm. diglyceride (1-16:0, 2-18:1) transport, nucleus-cytoplasm, no gene assigned.
- diglyceride (1-16:1, 2-18:1) (s_3518) ⇌ diglyceride (1-16:1, 2-18:1) (s_3508) in the cytoplasm. diglyceride (1-16:1, 2-18:1) transport, nucleus-cytoplasm, no gene assigned.
- diglyceride (1-18:0, 2-18:1) (s_3519) ⇌ diglyceride (1-18:0, 2-18:1) (s_3510) in the cytoplasm. diglyceride (1-18:0, 2-18:1) transport, nucleus-cytoplasm, no gene assigned.
- diglyceride (1-18:1, 2-18:1) (s_3520) ⇌ diglyceride (1-18:1, 2-18:1) (s_3512) in the cytoplasm. diglyceride (1-18:1, 2-18:1) transport, nucleus-cytoplasm, no gene assigned.
- ADP-ribose (s_3761) ⇌ ADP-ribose (s_0402) in the cytoplasm. ADP-ribose transport, no gene assigned. added after Gapfilling (PR #185); unknown transporter
- UDP (s_1538) ⇌ UDP (s_1540) in the cytoplasm. UDP transport, no gene assigned. added after Gapfilling (PR #185); unknown transporter
- TRX1 disulphide (s_1620) ⇌ TRX1 disulphide (s_1622) in the cytoplasm. TRX1 disulphide transport, no gene assigned.
- (R)-acetoin (s_0020) + H+ (s_0794) ⇌ H+ (s_0800) + (R)-acetoin (s_3751) in the cytoplasm. (R)-acetoin transport, no gene assigned. added after Gapfilling (PR #185); unknown transporter
- S-adenosyl-L-methionine (s_1416) ⇌ S-adenosyl-L-methionine (s_3818) in the cytoplasm. S-adenosyl-L-methionine transport, no gene assigned.
- H+ (s_0794) + polyphosphate (s_4018) ⇌ H+ (s_0800) + polyphosphate (s_4292) in the cytoplasm. polyphosphate transport, c-n, no gene assigned. Volatile esters and polyphosphate curation (PR #337)

Subsystem: Transport [c, n]